Metabolic pathways - Paenibacillus psychroresistens (part 6 of 7)
KEGG pathway ppsc01100
Organism: Paenibacillus psychroresistens (Prokaryotes > Bacteria > Bacilli > Paenibacillus)
The steps and any description are KEGG's general ones. This genome's genes are matched to them by orthology.

[Further reactions]
  myo-Inositol <=> 2,4,6/3,5-Pentahydroxycyclohexanone. myo-Inositol + NAD+ <=> 2,4,6/3,5-Pentahydroxycyclohexanone + NADH + H+ (R01183, EC 1.1.1.18). Catalysed by myo-inositol 2-dehydrogenase / D-chiro-inositol 1-dehydrogenase: EHS13_22685, iolG (EHS13_26640).
  2,4,6/3,5-Pentahydroxycyclohexanone <=> 3D-3,5/4-Trihydroxycyclohexane-1,2-dione. 2,4,6/3,5-Pentahydroxycyclohexanone <=> 3D-3,5/4-Trihydroxycyclohexane-1,2-dione + H2O (R02782, EC 4.2.1.44). Catalysed by inosose dehydratase: iolE (EHS13_26660).
  3D-3,5/4-Trihydroxycyclohexane-1,2-dione <=> 5-Deoxy-D-glucuronate. 3D-3,5/4-Trihydroxycyclohexane-1,2-dione + H2O <=> 5-Deoxy-D-glucuronate (R08603, EC 3.7.1.22). Catalysed by 3D-(3,5/4)-trihydroxycyclohexane-1,2-dione acylhydrolase (decyclizing): iolD (EHS13_26665).
  5-Deoxy-D-glucuronate <=> 2-Deoxy-5-keto-D-gluconic acid (R08503, EC 5.3.1.30). Catalysed by 5-deoxy-glucuronate isomerase: iolB (EHS13_26635).
  D-Tagaturonate <=> D-Fructuronate (R11624, EC 5.1.2.7). Catalysed by tagaturonate epimerase: EHS13_10505.
  Phosphatidyl-myo-inositol monomannoside <=> Triacylated phosphatidyl-myo-inositol monomannoside. Acyl-CoA + Phosphatidyl-myo-inositol monomannoside <=> CoA + Triacylated phosphatidyl-myo-inositol monomannoside (R12039, EC 2.3.1.265). Catalysed by phosphatidylinositol dimannoside acyltransferase: EHS13_07480.
  Triacylated phosphatidyl-myo-inositol monomannoside <=> Triacylated phosphatidyl-myo-inositol dimannoside. GDP-D-mannose + Triacylated phosphatidyl-myo-inositol monomannoside <=> GDP + Triacylated phosphatidyl-myo-inositol dimannoside (R12041, EC 2.4.1.346). Catalysed by phosphatidyl-myo-inositol dimannoside synthase: EHS13_34245.
  Phosphatidyl-myo-inositol monomannoside <=> Phosphatidyl-myo-inositol dimannoside. GDP-D-mannose + Phosphatidyl-myo-inositol monomannoside <=> GDP + Phosphatidyl-myo-inositol dimannoside (R12040, EC 2.4.1.346). Catalysed by phosphatidyl-myo-inositol dimannoside synthase: EHS13_34245.
  Phosphatidyl-myo-inositol dimannoside <=> Triacylated phosphatidyl-myo-inositol dimannoside. Acyl-CoA + Phosphatidyl-myo-inositol dimannoside <=> CoA + Triacylated phosphatidyl-myo-inositol dimannoside (R12042, EC 2.3.1.265). Catalysed by phosphatidylinositol dimannoside acyltransferase: EHS13_07480.
  Links Menaquinol and Menaquinone. 2 Menaquinol + Oxygen + n H+ <=> 2 Menaquinone + 2 H2O + n H+ (R09492, EC 7.1.1.5). Catalysed by cytochrome aa3-600 menaquinol oxidase subunit II: qoxA (EHS13_06980); cytochrome aa3-600 menaquinol oxidase subunit I: qoxB (EHS13_06985); cytochrome aa3-600 menaquinol oxidase subunit III: qoxC (EHS13_06990); cytochrome aa3-600 menaquinol oxidase subunit IV: qoxD (EHS13_06995).
  Menaquinone <=> Menaquinol. Menaquinone + H+ + NADH <=> Menaquinol + NAD+ (R02964, EC 1.6.5.2). Catalysed by NAD(P)H dehydrogenase (quinone): EHS13_32975; NAD(P)H dehydrogenase (quinone): EHS13_15465.
  2-Polyprenyl-6-methoxy-1,4-benzoquinone <=> 2-Polyprenyl-3-methyl-6-methoxy-1,4-benzoquinone. 2-Polyprenyl-6-methoxy-1,4-benzoquinone + S-Adenosyl-L-methionine <=> 2-Polyprenyl-3-methyl-6-methoxy-1,4-benzoquinone + S-Adenosyl-L-homocysteine (R08774). Catalysed by demethylmenaquinone methyltransferase / 2-methoxy-6-polyprenyl-1,4-benzoquinol methylase: EHS13_19295.
  Links Ubiquinol and Ubiquinone. 2 Ubiquinol + Oxygen + 4 H+ <=> 2 Ubiquinone + 2 H2O + 4 H+ (R11325, EC 7.1.1.7). Catalysed by cytochrome bd ubiquinol oxidase subunit I: EHS13_24260; cytochrome bd ubiquinol oxidase subunit II: EHS13_24265.
  meso-2,6-Diaminoheptanedioate <=> UDP-N-acetylmuramoyl-L-alanyl-gamma-D-glutamyl-meso-2,6-diaminopimelate. ATP + UDP-N-acetylmuramoyl-L-alanyl-D-glutamate + meso-2,6-Diaminoheptanedioate <=> ADP + Orthophosphate + UDP-N-acetylmuramoyl-L-alanyl-gamma-D-glutamyl-meso-2,6-diaminopimelate (R02788, EC 6.3.2.13). Catalysed by UDP-N-acetylmuramoyl-L-alanyl-D-glutamate--2,6-diaminopimelate ligase: EHS13_13240.
  UDP-N-acetylmuramoyl-L-alanyl-gamma-D-glutamyl-meso-2,6-diaminopimelate <=> UDP-N-acetylmuramoyl-L-alanyl-D-glutamyl-6-carboxy-L-lysyl-D-alanyl-D-alanine. ATP + UDP-N-acetylmuramoyl-L-alanyl-gamma-D-glutamyl-meso-2,6-diaminopimelate + D-Alanyl-D-alanine <=> ADP + Orthophosphate + UDP-N-acetylmuramoyl-L-alanyl-D-glutamyl-6-carboxy-L-lysyl-D-alanyl-D-alanine (R04617, EC 6.3.2.10). Catalysed by UDP-N-acetylmuramoyl-tripeptide--D-alanyl-D-alanine ligase: EHS13_13245.
  UDP-N-acetylmuramoyl-L-alanyl-D-glutamyl-6-carboxy-L-lysyl-D-alanyl-D-alanine <=> Undecaprenyl-diphospho-N-acetylmuramoyl-L-alanyl-D-glutamyl-meso-2,6-diaminopimeloyl-D-alanyl-D-alanine. UDP-N-acetylmuramoyl-L-alanyl-D-glutamyl-6-carboxy-L-lysyl-D-alanyl-D-alanine + di-trans,poly-cis-Undecaprenyl phosphate <=> UMP + Undecaprenyl-diphospho-N-acetylmuramoyl-L-alanyl-D-glutamyl-meso-2,6-diaminopimeloyl-D-alanyl-D-alanine (R05630, EC 2.7.8.13). Catalysed by phospho-N-acetylmuramoyl-pentapeptide-transferase: EHS13_13250.
  Undecaprenyl-diphospho-N-acetylmuramoyl-L-alanyl-D-glutamyl-meso-2,6-diaminopimeloyl-D-alanyl-D-alanine <=> Undecaprenyl-diphospho-N-acetylmuramoyl-(N-acetylglucosamine)-L-alanyl-D-glutamyl-meso-2,6-diaminopimeloyl-D-alanyl-D-alanine. Undecaprenyl-diphospho-N-acetylmuramoyl-L-alanyl-D-glutamyl-meso-2,6-diaminopimeloyl-D-alanyl-D-alanine + UDP-N-acetyl-alpha-D-glucosamine <=> Undecaprenyl-diphospho-N-acetylmuramoyl-(N-acetylglucosamine)-L-alanyl-D-glutamyl-meso-2,6-diaminopimeloyl-D-alanyl-D-alanine + UDP (R05032, EC 2.4.1.227). Catalysed by UDP-N-acetylglucosamine--N-acetylmuramyl-(pentapeptide) pyrophosphoryl-undecaprenol N-acetylglucosamine transferase: EHS13_10730, murG (EHS13_13265).
  Sucrose <=> D-Glucose + D-Fructose. Sucrose + H2O <=> D-Fructose + D-Glucose (R00801, EC 3.2.1.20, 3.2.1.26). Catalysed by alpha-glucosidase: EHS13_02390; beta-fructofuranosidase: EHS13_34155.
  Cellulose <=> Cellodextrin. Cellulose + H2O <=> Cellulose + Cellodextrin (R11307, EC 3.2.1.4). Catalysed by endoglucanase: EHS13_03240, EHS13_26840.
  Cellodextrin <=> Cellobiose (R11308, EC 3.2.1.4). Catalysed by endoglucanase: EHS13_03240, EHS13_26840.
  D-Glucuronolactone <=> D-Glucarate. D-Glucuronolactone + NAD+ + 2 H2O <=> D-Glucarate + NADH + H+ (R02957, EC 1.2.1.3). Catalysed by aldehyde dehydrogenase (NAD+): EHS13_23685, EHS13_23695.
  L-Gulonate <=> D-Fructuronate. L-Gulonate + NAD+ <=> D-Fructuronate + NADH + H+ (R10848, EC 1.1.1.380). Catalysed by L-gulonate 5-dehydrogenase: EHS13_16575, EHS13_34980.
  L-Xylulose <=> L-Xylulose 1-phosphate. ATP + L-Xylulose <=> ADP + L-Xylulose 1-phosphate (R01902, EC 2.7.1.5). Catalysed by rhamnulokinase: rhaB (EHS13_26915), EHS13_26935.
  L-Arabinose <=> L-Ribulose (R01761, EC 5.3.1.4). Catalysed by L-arabinose isomerase: EHS13_16320, EHS13_26830.
  O-Succinyl-L-homoserine <=> 2-Oxobutanoate. O-Succinyl-L-homoserine + H2O <=> 2-Oxobutanoate + Succinate + Ammonia (R00999, EC 2.5.1.48). Catalysed by cystathionine gamma-synthase: EHS13_10230.
  O-Succinyl-L-homoserine <=> L-Homocysteine. O-Succinyl-L-homoserine + Hydrogen sulfide <=> L-Homocysteine + Succinate (R01288, EC 2.5.1.48). Catalysed by cystathionine gamma-synthase: EHS13_10230.
  Indole-3-acetaldehyde <=> Indole-3-acetate. Indole-3-acetaldehyde + NAD+ + H2O <=> Indole-3-acetate + NADH + H+ (R02678, EC 1.2.1.3). Catalysed by aldehyde dehydrogenase (NAD+): EHS13_23685, EHS13_23695.
  (Indol-3-yl)acetamide <=> Indole-3-acetate. (Indol-3-yl)acetamide + H2O <=> Indole-3-acetate + Ammonia (R03096, EC 3.5.1.4). Catalysed by amidase: EHS13_21565, EHS13_26275, EHS13_27330, EHS13_32070.
  Formylanthranilate <=> Anthranilate. Formylanthranilate + H2O <=> Formate + Anthranilate (R00988, EC 3.5.1.9). Catalysed by arylformamidase: EHS13_06895, EHS13_34925.
  3-Hydroxyanthranilate <=> Cinnavalininate. 2 3-Hydroxyanthranilate + 4 Oxygen <=> Cinnavalininate + 2 Superoxide + 2 Hydrogen peroxide + 2 H+ (R02670, EC 1.11.1.6). Catalysed by catalase: EHS13_04570, EHS13_11760.
  Nicotinate D-ribonucleotide <=> Nicotinate D-ribonucleoside. Nicotinate D-ribonucleotide + H2O <=> Nicotinate D-ribonucleoside + Orthophosphate (R03346, EC 3.1.3.5). Catalysed by 5'-nucleotidase: EHS13_24530.
  Nicotinate D-ribonucleoside <=> Nicotinate. Nicotinate D-ribonucleoside + Orthophosphate <=> Nicotinate + alpha-D-Ribose 1-phosphate + H+ (R02295, EC 2.4.2.1). Catalysed by purine-nucleoside phosphorylase: EHS13_14395, EHS13_14400.
  NAD+ <=> NADP+. ATP + NAD+ <=> ADP + NADP+ (R00104, EC 2.7.1.23). Catalysed by NAD+ kinase: EHS13_07760.
  dGDP <=> dGTP. dGTP + Pyruvate <=> dGDP + Phosphoenolpyruvate (R01858, EC 2.7.1.40). Catalysed by pyruvate kinase: pyk.
  dGDP <=> dGMP. ATP + dGMP <=> ADP + dGDP (R02090, EC 2.7.4.8). Catalysed by guanylate kinase: EHS13_11495, EHS13_19675, EHS13_24505, EHS13_30250, EHS13_31340.
  dCDP <=> dCMP. ATP + dCMP <=> ADP + dCDP (R01665, EC 2.7.4.25). Catalysed by CMP/dCMP kinase: EHS13_19450.
  Links Enzyme N6-(lipoyl)lysine + 4-Methyl-2-oxopentanoate and [Dihydrolipoyllysine-residue (2-methylpropanoyl)transferase] S-(3-methylbutanoyl)dihydrolipoyllysine. 4-Methyl-2-oxopentanoate + Enzyme N6-(lipoyl)lysine <=> [Dihydrolipoyllysine-residue (2-methylpropanoyl)transferase] S-(3-methylbutanoyl)dihydrolipoyllysine + CO2 (R01702, EC 1.2.4.4). Catalysed by 2-oxoisovalerate dehydrogenase E1 component subunit alpha: EHS13_14315; 2-oxoisovalerate dehydrogenase E1 component subunit beta: EHS13_14320.
  1,4-beta-D-Mannan <=> D-Mannose. 1,4-beta-D-Mannan + (n-1) H2O <=> n D-Mannose (R01332, EC 3.2.1.78). Catalysed by mannan endo-1,4-beta-mannosidase: EHS13_17400, EHS13_21180; mannan endo-1,4-beta-mannosidase: EHS13_07855, EHS13_27495.
  L-Alanine <=> Pyruvate. L-Alanine + NAD+ + H2O <=> Pyruvate + Ammonia + NADH + H+ (R00396, EC 1.4.1.1). Catalysed by alanine dehydrogenase: ald (EHS13_05670), ald (EHS13_14375).
  L-Alanine <=> D-Alanine (R00401, EC 5.1.1.1). Catalysed by alanine racemase: alr (EHS13_27970).
  2,3-Dihydroxytoluene <=> 2-Hydroxy-6-keto-2,4-heptadienoate. 2,3-Dihydroxytoluene + Oxygen <=> 2-Hydroxy-6-keto-2,4-heptadienoate (R04089, EC 1.13.11.2). Catalysed by catechol 2,3-dioxygenase: EHS13_32485.
  Formate <=> Oxalate. Oxalate <=> Formate + CO2 (R00522, EC 4.1.1.2). Catalysed by oxalate decarboxylase: EHS13_21510.
  N(omega)-Hydroxyarginine <=> Nitric oxide. 2 N(omega)-Hydroxyarginine + Reduced flavodoxin + 2 Oxygen <=> 2 L-Citrulline + 2 Nitric oxide + Oxidized flavodoxin + 2 H2O (R11713, EC 1.14.14.47). Catalysed by nitric-oxide synthase, bacterial: EHS13_34415.
  4-Guanidinobutanamide <=> 4-Guanidinobutanoate. 4-Guanidinobutanamide + H2O <=> 4-Guanidinobutanoate + Ammonia (R03180, EC 3.5.1.4). Catalysed by amidase: EHS13_21565, EHS13_26275, EHS13_27330, EHS13_32070.
  D-Arginine <=> 5-Guanidino-2-oxopentanoate. D-Arginine + 2-Oxo acid <=> 5-Guanidino-2-oxopentanoate + D-Amino acid (R02924, EC 2.6.1.21). Catalysed by D-alanine transaminase: dat.
  L-Arginine <=> N(omega)-Hydroxyarginine. 2 L-Arginine + 2 Reduced flavodoxin + 2 Oxygen <=> 2 N(omega)-Hydroxyarginine + 2 Oxidized flavodoxin + 2 H2O (R11712, EC 1.14.14.47). Catalysed by nitric-oxide synthase, bacterial: EHS13_34415.
  L-Citrulline <=> L-Arginine. 2 L-Arginine + 3 Reduced flavodoxin + 4 Oxygen <=> 2 L-Citrulline + 2 Nitric oxide + 3 Oxidized flavodoxin + 4 H2O (R11711, EC 1.14.14.47). Catalysed by nitric-oxide synthase, bacterial: EHS13_34415.
  Indole <=> L-Tryptophan. L-Serine + Indole <=> L-Tryptophan + H2O (R00674, EC 4.2.1.20). Catalysed by tryptophan synthase alpha chain: EHS13_19225; tryptophan synthase beta chain: trpB.
  D-Glucono-1,5-lactone <=> beta-D-Glucose. beta-D-Glucose + NAD+ <=> D-Glucono-1,5-lactone + NADH + H+ (R01520, EC 1.1.1.47). Catalysed by glucose 1-dehydrogenase: EHS13_04905, EHS13_25810, EHS13_31545.
  D-Glucono-1,5-lactone <=> beta-D-Glucose. beta-D-Glucose + NADP+ <=> D-Glucono-1,5-lactone + NADPH + H+ (R01521, EC 1.1.1.47). Catalysed by glucose 1-dehydrogenase: EHS13_04905, EHS13_25810, EHS13_31545.
  D-Gluconic acid <=> 6-Phospho-D-gluconate. ATP + D-Gluconic acid <=> ADP + 6-Phospho-D-gluconate (R01737, EC 2.7.1.12). Catalysed by gluconokinase: EHS13_10515.
  2-Dehydro-3-deoxy-D-gluconate <=> (4S)-4,6-Dihydroxy-2,5-dioxohexanoate. 2-Dehydro-3-deoxy-D-gluconate + NAD+ <=> (4S)-4,6-Dihydroxy-2,5-dioxohexanoate + NADH + H+ (R01542, EC 1.1.1.127). Catalysed by 2-dehydro-3-deoxy-D-gluconate 5-dehydrogenase: kduD (EHS13_10705).
  O-Phospho-L-serine <=> L-Cysteine. O-Phospho-L-serine + Hydrogen sulfide <=> L-Cysteine + Orthophosphate (R07274, EC 2.5.1.47). Catalysed by cysteine synthase: cysK.
  Thymine <=> Thymidine. Thymidine + Orthophosphate <=> Thymine + 2-Deoxy-D-ribose 1-phosphate (R01570, EC 2.4.2.2). Catalysed by pyrimidine-nucleoside phosphorylase: EHS13_12740; purine/pyrimidine-nucleoside phosphorylase: EHS13_26755.
  Thymidine <=> dTMP. ATP + Thymidine <=> ADP + dTMP (R01567, EC 2.7.1.21). Catalysed by thymidine kinase: EHS13_11780.
  dTTP <=> dTMP. dTTP + H2O <=> dTMP + Diphosphate (R11323, EC 3.6.1.-). Catalysed by nucleoside triphosphate pyrophosphatase: EHS13_11090.
  Thymidine <=> dTMP. dTMP + H2O <=> Thymidine + Orthophosphate (R01569, EC 3.1.3.5, 3.1.3.89). Catalysed by 5'-nucleotidase: EHS13_24530; 5'-deoxynucleotidase: EHS13_24315.
  7,8-Diaminononanoate <=> 8-Amino-7-(carboxyamino)nonanoate. 7,8-Diaminononanoate + CO2 <=> 8-Amino-7-(carboxyamino)nonanoate (R12933, EC 6.3.3.3). Catalysed by dethiobiotin synthetase: bioD.
  Biotin <=> Biotinyl-5'-AMP. ATP + Biotin <=> Diphosphate + Biotinyl-5'-AMP (R01074, EC 6.3.4.15). Catalysed by BirA family transcriptional regulator, biotin operon repressor / biotin---[acetyl-CoA-carboxylase] ligase: EHS13_19120.
  Biotinyl-5'-AMP <=> Holo-[carboxylase]. Biotinyl-5'-AMP + Apo-[carboxylase] <=> AMP + Holo-[carboxylase] (R05145, EC 6.3.4.15). Catalysed by BirA family transcriptional regulator, biotin operon repressor / biotin---[acetyl-CoA-carboxylase] ligase: EHS13_19120.
  Allantoate <=> (S)-Ureidoglycine. Allantoate + H2O <=> (S)-Ureidoglycine + Ammonia + CO2 (R02423, EC 3.5.3.9). Catalysed by allantoate deiminase: EHS13_20735.
  Urea <=> Urea-1-carboxylate. ATP + Urea + HCO3- <=> ADP + Orthophosphate + Urea-1-carboxylate (R00774, EC 6.3.4.6). Catalysed by urea/guanidine carboxylase: uca (EHS13_25940).
  Urea <=> HCO3-. Urea + 2 H2O <=> HCO3- + 2 Ammonia (R13420, EC 3.5.1.5). Catalysed by urease subunit alpha: ureC (EHS13_08065); urease subunit gamma/beta: EHS13_08060.
  HCO3- <=> CO2. HCO3- + H+ <=> CO2 + H2O (R10092, EC 4.2.1.1). Catalysed by carbonic anhydrase: EHS13_16500, EHS13_18495; carbonic anhydrase: EHS13_19190.
  (S)-Ureidoglycine <=> Glycine. (S)-Ureidoglycine + Glyoxylate <=> Glycine + Oxalureate (R10908, EC 2.6.1.112). Catalysed by (S)-ureidoglycine---glyoxylate transaminase: EHS13_20730.
  Starch <=> Dextrin. Starch <=> Dextrin + Maltose (R02112, EC 3.2.1.1). Catalysed by alpha-amylase: EHS13_07725.
  Maltodextrin <=> Maltose. Maltodextrin + H2O <=> Maltose (R11262, EC 3.2.1.1). Catalysed by alpha-amylase: EHS13_07725.
  Maltose <=> D-Glucose. Maltose + H2O <=> 2 D-Glucose (R00028, EC 3.2.1.20). Catalysed by alpha-glucosidase: EHS13_02390.
  Maltose <=> D-Glucose. Maltose + Orthophosphate <=> D-Glucose + beta-D-Glucose 1-phosphate (R01555, EC 2.4.1.8). Catalysed by maltose phosphorylase: EHS13_05390.
  S-Adenosyl-L-homocysteine <=> S-Inosyl-L-homocysteine. S-Adenosyl-L-homocysteine + H2O <=> S-Inosyl-L-homocysteine + Ammonia (R00193, EC 3.5.4.28). Catalysed by 5-methylthioadenosine/S-adenosylhomocysteine deaminase: EHS13_19080, EHS13_20810, EHS13_30545.
  4a-Hydroxytetrahydrobiopterin <=> Dihydrobiopterin. 4a-Hydroxytetrahydrobiopterin <=> Dihydrobiopterin + H2O (R04734, EC 4.2.1.96). Catalysed by 4a-hydroxytetrahydrobiopterin dehydratase: EHS13_17975.
  Tetrahydrobiopterin <=> 7,8-Dihydrobiopterin. Tetrahydrobiopterin + NADP+ <=> 7,8-Dihydrobiopterin + NADPH + H+ (R11765, EC 1.5.1.3). Catalysed by dihydrofolate reductase: EHS13_25655.
  Naringenin 7-O-beta-D-glucoside <=> Naringin. Naringin + H2O <=> Naringenin 7-O-beta-D-glucoside + beta-L-Rhamnose (R13064, EC 3.2.1.40). Catalysed by alpha-L-rhamnosidase: EHS13_03875, EHS13_05160, EHS13_05190, EHS13_09210, EHS13_09685, EHS13_09805, EHS13_10205, EHS13_11975, EHS13_22215, EHS13_27155, EHS13_29300, EHS13_32155, EHS13_32680, EHS13_32685, EHS13_34900, EHS13_34940.
  N-Acylsphingosine <=> Glucosylceramide. Glucosylceramide + H2O <=> D-Glucose + N-Acylsphingosine (R01498, EC 3.2.1.45). Catalysed by non-lysosomal glucosylceramidase: EHS13_08315, EHS13_27090, EHS13_28320.
  Reduced FMN <=> FMN. Reduced FMN + NADP+ <=> FMN + NADPH + H+ (R05706, EC 1.5.1.38). Catalysed by FMN reductase: ssuE; FMN reductase (NADPH): EHS13_25505.
  Reduced FMN <=> Prenylated FMNH2. Dimethylallyl phosphate + Reduced FMN <=> Prenylated FMNH2 + Orthophosphate (R11225, EC 2.5.1.129). Catalysed by flavin prenyltransferase: EHS13_19285.
  L-Ribulose 5-phosphate <=> L-Ribulose. ATP + L-Ribulose <=> ADP + L-Ribulose 5-phosphate (R02439, EC 2.7.1.16). Catalysed by L-ribulokinase: EHS13_16315.
  Formaldehyde <=> Formate. Formaldehyde + NAD+ + H2O <=> Formate + NADH + H+ (R00604, EC 1.2.1.46). Catalysed by glutathione-independent formaldehyde dehydrogenase: fdhA (EHS13_06710).
  S-(Hydroxymethyl)glutathione <=> S-Formylglutathione. S-(Hydroxymethyl)glutathione + NAD+ <=> S-Formylglutathione + NADH + H+ (R06983, EC 1.1.1.284). Catalysed by S-(hydroxymethyl)glutathione dehydrogenase / alcohol dehydrogenase: EHS13_30660.
  Molybdoenzyme molybdenum cofactor <=> Guanylyl molybdenum cofactor. Molybdoenzyme molybdenum cofactor + GTP <=> Guanylyl molybdenum cofactor + Diphosphate (R11581, EC 2.7.7.77). Catalysed by molybdenum cofactor guanylyltransferase: EHS13_06045, EHS13_29480.
  Molybdoenzyme molybdenum cofactor <=> Cytidylyl molybdenum cofactor. Molybdoenzyme molybdenum cofactor + CTP <=> Cytidylyl molybdenum cofactor + Diphosphate (R11582, EC 2.7.7.76). Catalysed by molybdenum cofactor cytidylyltransferase: EHS13_20800.
  Ureidoacrylate <=> Aminoacrylate. Ureidoacrylate + H2O <=> Aminoacrylate + Carbamate (R09980, EC 3.5.1.110). Catalysed by ureidoacrylate peracid hydrolase: EHS13_27340.
  Propanoate <=> Propanoyl-CoA. ATP + Propanoate + CoA <=> AMP + Diphosphate + Propanoyl-CoA (R00925, EC 6.2.1.1). Catalysed by acetyl-CoA synthetase: acsA.
  Propanoate <=> Propanoyl phosphate. ATP + Propanoate <=> ADP + Propanoyl phosphate (R01353, EC 2.7.2.1). Catalysed by acetate kinase: EHS13_19055.
  D-Tagatose 6-phosphate <=> D-Tagatose 1,6-bisphosphate. D-Tagatose 6-phosphate + ATP <=> D-Tagatose 1,6-bisphosphate + ADP (R03236, EC 2.7.1.11, 2.7.1.144). Catalysed by 6-phosphofructokinase 1: pfkA; tagatose 6-phosphate kinase: pfkB (EHS13_20705).
  D-Tagatose 1,6-bisphosphate <=> D-Glyceraldehyde 3-phosphate. D-Tagatose 1,6-bisphosphate <=> Glycerone phosphate + D-Glyceraldehyde 3-phosphate (R01069, EC 4.1.2.40). Catalysed by tagatose 1,6-diphosphate aldolase GatY/KbaY: fba (EHS13_20710).
  D-Tagatose 6-phosphate <=> D-Tagatose 1,6-bisphosphate. CTP + D-Tagatose 6-phosphate <=> CDP + D-Tagatose 1,6-bisphosphate (R03237, EC 2.7.1.11). Catalysed by 6-phosphofructokinase 1: pfkA.
  D-Tagatose 6-phosphate <=> D-Tagatose 1,6-bisphosphate. UTP + D-Tagatose 6-phosphate <=> UDP + D-Tagatose 1,6-bisphosphate (R03238, EC 2.7.1.11). Catalysed by 6-phosphofructokinase 1: pfkA.
  D-Tagatose 6-phosphate <=> D-Tagatose 1,6-bisphosphate. ITP + D-Tagatose 6-phosphate <=> IDP + D-Tagatose 1,6-bisphosphate (R03239, EC 2.7.1.11). Catalysed by 6-phosphofructokinase 1: pfkA.
  myo-Inositol 4-phosphate <=> myo-Inositol. myo-Inositol 4-phosphate + H2O <=> myo-Inositol + Orthophosphate (R01186, EC 3.1.3.25). Catalysed by myo-inositol-1(or 4)-monophosphatase: EHS13_03780, EHS13_28730.
  Agmatine <=> N-Carbamoylputrescine. Agmatine + H2O <=> N-Carbamoylputrescine + Ammonia (R01416, EC 3.5.3.12). Catalysed by agmatine deiminase: EHS13_34590.
  N-Carbamoylputrescine <=> Putrescine. N-Carbamoylputrescine + H2O <=> Putrescine + CO2 + Ammonia (R01152, EC 3.5.1.53). Catalysed by N-carbamoylputrescine amidase: aguB (EHS13_34585).
  4-Aminobutyraldehyde <=> 4-Aminobutanoate. 4-Aminobutyraldehyde + NADP+ + H2O <=> 4-Aminobutanoate + NADPH + H+ (R01986, EC 1.2.1.3). Catalysed by aldehyde dehydrogenase (NAD+): EHS13_23685, EHS13_23695.
  4-Aminobutyraldehyde <=> 4-Aminobutanoate. 4-Aminobutyraldehyde + NAD+ + H2O <=> 4-Aminobutanoate + NADH + H+ (R02549, EC 1.2.1.3). Catalysed by aldehyde dehydrogenase (NAD+): EHS13_23685, EHS13_23695.
  Putrescine <=> N-Acetylputrescine. Acetyl-CoA + Putrescine <=> CoA + N-Acetylputrescine (R01154, EC 2.3.1.57). Catalysed by diamine N-acetyltransferase: EHS13_17750.
  5-Hydroxy-N-formylkynurenine <=> 5-Hydroxykynurenine. 5-Hydroxy-N-formylkynurenine + H2O <=> 5-Hydroxykynurenine + Formate (R04911, EC 3.5.1.9). Catalysed by arylformamidase: EHS13_06895, EHS13_34925.
  3,4-Dihydroxymandelaldehyde <=> 3,4-Dihydroxyphenylethyleneglycol. 3,4-Dihydroxyphenylethyleneglycol + NAD+ <=> 3,4-Dihydroxymandelaldehyde + NADH + H+ (R04880, EC 1.1.1.1). Catalysed by S-(hydroxymethyl)glutathione dehydrogenase / alcohol dehydrogenase: EHS13_30660; acetaldehyde dehydrogenase / alcohol dehydrogenase: EHS13_29470.
  Creatinine <=> Creatine. Creatinine + H2O <=> Creatine (R01884, EC 3.5.2.10). Catalysed by creatinine amidohydrolase: EHS13_27370.
  Creatinine <=> N-Methylhydantoin. Creatinine + H2O <=> N-Methylhydantoin + Ammonia (R02922, EC 3.5.4.21). Catalysed by cytosine/creatinine deaminase: EHS13_27345.
  3'-Phosphoadenylyl sulfate <=> Adenylyl sulfate. 3'-Phosphoadenylyl sulfate + H2O <=> Adenylyl sulfate + Orthophosphate (R00508, EC 3.1.3.7). Catalysed by bifunctional oligoribonuclease and PAP phosphatase NrnA: EHS13_15995.
  Parapyruvate <=> Pyruvate. Parapyruvate <=> 2 Pyruvate (R00008, EC 4.1.3.17). Catalysed by 4-hydroxy-4-methyl-2-oxoglutarate aldolase: EHS13_07650.
  D-Galactose <=> D-Tagatose (R13545, EC 5.3.1.4). Catalysed by L-arabinose isomerase: EHS13_16320, EHS13_26830.
  Arabinan <=> L-Arabinose. Arabinan + H2O <=> Arabinan + L-Arabinose (R01762, EC 3.2.1.55). Catalysed by alpha-L-arabinofuranosidase: EHS13_05180, EHS13_14800, EHS13_24100, EHS13_27060, EHS13_32125.
  Lactose <=> alpha-D-Glucose + D-Galactose. Lactose + H2O <=> alpha-D-Glucose + D-Galactose (R01678, EC 3.2.1.23). Catalysed by beta-galactosidase: EHS13_02745, EHS13_22115, EHS13_23200, EHS13_33500.
  Raffinose <=> Sucrose. Raffinose + H2O <=> D-Galactose + Sucrose (R01103, EC 3.2.1.22). Catalysed by alpha-galactosidase: EHS13_06495, EHS13_21410, EHS13_25665; alpha-galactosidase: EHS13_02385, EHS13_03170, EHS13_04815, EHS13_04875, EHS13_04880, EHS13_07195, EHS13_09195, EHS13_12065, EHS13_14790, EHS13_17005, EHS13_21335, EHS13_22105, EHS13_23265, EHS13_24220, EHS13_28325, EHS13_30925, EHS13_33380, EHS13_35850.
  Raffinose <=> Melibiose. Raffinose + H2O <=> Melibiose + D-Fructose (R02410, EC 3.2.1.26). Catalysed by beta-fructofuranosidase: EHS13_34155.
  Melibiose <=> D-Glucose. Melibiose + H2O <=> D-Galactose + D-Glucose (R01101, EC 3.2.1.22). Catalysed by alpha-galactosidase: EHS13_06495, EHS13_21410, EHS13_25665; alpha-galactosidase: EHS13_02385, EHS13_03170, EHS13_04815, EHS13_04875, EHS13_04880, EHS13_07195, EHS13_09195, EHS13_12065, EHS13_14790, EHS13_17005, EHS13_21335, EHS13_22105, EHS13_23265, EHS13_24220, EHS13_28325, EHS13_30925, EHS13_33380, EHS13_35850.
  Stachyose <=> D-Gal alpha 1->6D-Gal alpha 1->6D-Glucose. Stachyose + H2O <=> D-Gal alpha 1->6D-Gal alpha 1->6D-Glucose + D-Fructose (R03635, EC 3.2.1.26). Catalysed by beta-fructofuranosidase: EHS13_34155.
  D-Gal alpha 1->6D-Gal alpha 1->6D-Glucose <=> D-Galactose. D-Gal alpha 1->6D-Gal alpha 1->6D-Glucose + H2O <=> D-Galactose + Melibiose (R05549, EC 3.2.1.22). Catalysed by alpha-galactosidase: EHS13_06495, EHS13_21410, EHS13_25665; alpha-galactosidase: EHS13_02385, EHS13_03170, EHS13_04815, EHS13_04875, EHS13_04880, EHS13_07195, EHS13_09195, EHS13_12065, EHS13_14790, EHS13_17005, EHS13_21335, EHS13_22105, EHS13_23265, EHS13_24220, EHS13_28325, EHS13_30925, EHS13_33380, EHS13_35850.
  Raffinose <=> Stachyose. Stachyose + H2O <=> Raffinose + D-Galactose (R03634, EC 3.2.1.22). Catalysed by alpha-galactosidase: EHS13_06495, EHS13_21410, EHS13_25665; alpha-galactosidase: EHS13_02385, EHS13_03170, EHS13_04815, EHS13_04875, EHS13_04880, EHS13_07195, EHS13_09195, EHS13_12065, EHS13_14790, EHS13_17005, EHS13_21335, EHS13_22105, EHS13_23265, EHS13_24220, EHS13_28325, EHS13_30925, EHS13_33380, EHS13_35850.
  sn-Glycerol 3-phosphate <=> Glycerone phosphate. sn-Glycerol 3-phosphate + NAD+ <=> Glycerone phosphate + NADH + H+ (R00842, EC 1.1.1.94). Catalysed by glycerol-3-phosphate dehydrogenase (NAD(P)+): EHS13_19410.
  sn-Glycerol 3-phosphate <=> Glycerone phosphate. sn-Glycerol 3-phosphate + NADP+ <=> Glycerone phosphate + NADPH + H+ (R00844, EC 1.1.1.94). Catalysed by glycerol-3-phosphate dehydrogenase (NAD(P)+): EHS13_19410.
  sn-Glycerol 3-phosphate <=> Glycerol. ATP + Glycerol <=> ADP + sn-Glycerol 3-phosphate (R00847, EC 2.7.1.30). Catalysed by glycerol kinase: glpK (EHS13_31135).
  sn-Glycerol 3-phosphate <=> Glycerone phosphate. sn-Glycerol 3-phosphate + FAD <=> Glycerone phosphate + FADH2 (R00848, EC 1.1.5.3). Catalysed by glycerol-3-phosphate dehydrogenase: EHS13_31130.
  sn-Glycerol 3-phosphate <=> 1-Acyl-sn-glycerol 3-phosphate. Acyl phosphate + sn-Glycerol 3-phosphate <=> 1-Acyl-sn-glycerol 3-phosphate + Orthophosphate (R12241, EC 2.3.1.275). Catalysed by acyl phosphate:glycerol-3-phosphate acyltransferase: plsY (EHS13_19415).
  1,2-Diacyl-sn-glycerol <=> Phosphatidate. ATP + 1,2-Diacyl-sn-glycerol <=> ADP + Phosphatidate (R02240, EC 2.7.1.107). Catalysed by diacylglycerol kinase (ATP): EHS13_12970; diacylglycerol kinase (ATP): EHS13_04135, EHS13_27250.
  1,2-Diacyl-sn-glycerol <=> 3-D-Glucosyl-1,2-diacylglycerol. UDP-glucose + 1,2-Diacyl-sn-glycerol <=> UDP + 3-D-Glucosyl-1,2-diacylglycerol (R02689, EC 2.4.1.315). Catalysed by processive 1,2-diacylglycerol beta-glucosyltransferase: EHS13_07490, EHS13_08100, EHS13_28425, EHS13_28490.
  3-D-Glucosyl-1,2-diacylglycerol <=> Diglucosyldiacylglycerol. 3-D-Glucosyl-1,2-diacylglycerol + UDP-glucose <=> Diglucosyldiacylglycerol + UDP (R04377, EC 2.4.1.315). Catalysed by processive 1,2-diacylglycerol beta-glucosyltransferase: EHS13_07490, EHS13_08100, EHS13_28425, EHS13_28490.
  Diglucosyldiacylglycerol <=> Glycerophosphoglycoglycerolipid. Phosphatidylglycerol + Diglucosyldiacylglycerol <=> 1,2-Diacyl-sn-glycerol + Glycerophosphoglycoglycerolipid (R05081, EC 2.7.8.20). Catalysed by lipoteichoic acid synthase: EHS13_18535, EHS13_33055.
  1,2-Diacyl-sn-glycerol <=> 1,2-Diacyl-3-alpha-D-glucosyl-sn-glycerol. UDP-glucose + 1,2-Diacyl-sn-glycerol <=> UDP + 1,2-Diacyl-3-alpha-D-glucosyl-sn-glycerol (R10850, EC 2.4.1.337). Catalysed by 1,2-diacylglycerol 3-alpha-glucosyltransferase: EHS13_22850.
  alpha-Kojibiosyldiacylglycerol <=> Glycerophosphoglycoglycerolipid. Phosphatidylglycerol + alpha-Kojibiosyldiacylglycerol <=> 1,2-Diacyl-sn-glycerol + Glycerophosphoglycoglycerolipid (R10849, EC 2.7.8.20). Catalysed by lipoteichoic acid synthase: EHS13_18535, EHS13_33055.
  N-Acetyl-D-glucosamine 6-phosphate <=> D-Glucosamine 6-phosphate. N-Acetyl-D-glucosamine 6-phosphate + H2O <=> D-Glucosamine 6-phosphate + Acetate (R02059, EC 3.5.1.25). Catalysed by N-acetylglucosamine-6-phosphate deacetylase: nagA (EHS13_10070), nagA (EHS13_28645).
  N-Acetyl-D-glucosamine 6-phosphate <=> N-Acetyl-D-mannosamine 6-phosphate (R02087, EC 5.1.3.9). Catalysed by N-acylglucosamine-6-phosphate 2-epimerase: EHS13_02820, EHS13_22810.
  N-Acetyl-D-glucosamine 6-phosphate <=> N-Acetylmuramic acid 6-phosphate. (R)-Lactate + N-Acetyl-D-glucosamine 6-phosphate <=> N-Acetylmuramic acid 6-phosphate + H2O (R08555, EC 4.2.1.126). Catalysed by N-acetylmuramic acid 6-phosphate etherase: murQ (EHS13_04470).
  3-(Methylthio)propanoate <=> 1,2-Dihydroxy-5-(methylthio)pent-1-en-3-one. 1,2-Dihydroxy-5-(methylthio)pent-1-en-3-one + Oxygen <=> 3-(Methylthio)propanoate + Formate + CO (R07363, EC 1.13.11.53). Catalysed by 1,2-dihydroxy-3-keto-5-methylthiopentene dioxygenase: EHS13_18355.
  Lactosylceramide <=> Globotriaosylceramide. H2O + Globotriaosylceramide <=> D-Galactose + Lactosylceramide (R05961, EC 3.2.1.22). Catalysed by alpha-galactosidase: EHS13_06495, EHS13_21410, EHS13_25665; alpha-galactosidase: EHS13_02385, EHS13_03170, EHS13_04815, EHS13_04875, EHS13_04880, EHS13_07195, EHS13_09195, EHS13_12065, EHS13_14790, EHS13_17005, EHS13_21335, EHS13_22105, EHS13_23265, EHS13_24220, EHS13_28325, EHS13_30925, EHS13_33380, EHS13_35850.
  Globotriaosylceramide <=> Globoside. H2O + Globoside <=> N-Acetyl-D-galactosamine + Globotriaosylceramide (R05963, EC 3.2.1.52). Catalysed by hexosaminidase: EHS13_22800.
  GM3 <=> GM2. GM2 + H2O <=> GM3 + N-Acetyl-D-galactosamine (R06004, EC 3.2.1.52). Catalysed by hexosaminidase: EHS13_22800.
  5-Dehydro-4-deoxy-D-glucuronate <=> (4S)-4,6-Dihydroxy-2,5-dioxohexanoate (R04383, EC 5.3.1.17). Catalysed by 4-deoxy-L-threo-5-hexosulose-uronate ketol-isomerase: EHS13_10695.
  4-Deoxy-L-threo-hex-4-enopyranuronate <=> 5-Dehydro-4-deoxy-D-glucuronate (R13196, EC 4.2.99.25). Catalysed by unsaturated pyranuronate lyase: EHS13_29130.
  Ethanolamine <=> Acetaldehyde. Ethanolamine <=> Acetaldehyde + Ammonia (R00749, EC 4.3.1.7). Catalysed by ethanolamine ammonia-lyase large subunit: EHS13_02485; ethanolamine ammonia-lyase small subunit: EHS13_02490; ethanolamine utilization protein EutA: EHS13_02480.
  CDP-diacylglycerol <=> Phosphatidylglycerophosphate. CDP-diacylglycerol + sn-Glycerol 3-phosphate <=> CMP + Phosphatidylglycerophosphate (R01801, EC 2.7.8.5). Catalysed by CDP-diacylglycerol---glycerol-3-phosphate 3-phosphatidyltransferase: pgsA (EHS13_16130).
  Phosphatidylglycerophosphate <=> Phosphatidylglycerol. Phosphatidylglycerophosphate + H2O <=> Phosphatidylglycerol + Orthophosphate (R02029, EC 3.1.3.27). Catalysed by phosphatidylglycerophosphatase: EHS13_12655.
  CDP-diacylglycerol + Phosphatidylglycerol <=> Cardiolipin. Phosphatidylglycerol + CDP-diacylglycerol <=> Cardiolipin + CMP (R02030, EC 2.7.8.41). Catalysed by cardiolipin synthase (CMP-forming): EHS13_00430.
  Cardiolipin <=> Phosphatidylglycerol. 2 Phosphatidylglycerol <=> Cardiolipin + Glycerol (R07390, EC 2.7.8.-). Catalysed by cardiolipin synthase A/B: EHS13_07720, cls (EHS13_27135), cls (EHS13_28365).
  D-Glucose 6-phosphate <=> D-Glucose. ATP + D-Glucose <=> ADP + D-Glucose 6-phosphate (R00299, EC 2.7.1.2). Catalysed by glucokinase: EHS13_01995, EHS13_02850, EHS13_07930, EHS13_10165, EHS13_20715, EHS13_22805, EHS13_35410.
  D-Glucose 6-phosphate <=> D-Fructose 6-phosphate (R00771, EC 5.3.1.9). Catalysed by glucose-6-phosphate isomerase: EHS13_21460, EHS13_26710; glucose-6-phosphate isomerase, archaeal: EHS13_16595.
  D-Ornithine <=> 5-Amino-2-oxopentanoic acid. D-Ornithine + 2-Oxo acid <=> 5-Amino-2-oxopentanoic acid + D-Amino acid (R02459, EC 2.6.1.21). Catalysed by D-alanine transaminase: dat.
  Lactosylceramide <=> Glucosylceramide. Lactosylceramide + H2O <=> Glucosylceramide + D-Galactose (R03355, EC 3.2.1.23). Catalysed by beta-galactosidase: EHS13_02745, EHS13_22115, EHS13_23200, EHS13_33500.
  Lactosylceramide sulfate <=> Gangliotriaosylceramide-II3 sulfate. Gangliotriaosylceramide-II3 sulfate + H2O <=> Lactosylceramide sulfate + N-Acetyl-D-galactosamine (R12963, EC 3.2.1.52). Catalysed by hexosaminidase: EHS13_22800.
  Glutathione <=> Cys-Gly. Glutathione + H2O <=> Cys-Gly + L-Glutamate (R00494, EC 3.4.19.13). Catalysed by gamma-glutamyltranspeptidase / glutathione hydrolase: ggt (EHS13_27385).
  Cys-Gly <=> Glycine + L-Cysteine. Cys-Gly + H2O <=> L-Cysteine + Glycine (R00899, EC 3.4.11.1). Catalysed by leucyl aminopeptidase: EHS13_26085.
  Glutathione <=> (5-L-Glutamyl)-L-amino acid. Glutathione + L-Amino acid <=> Cys-Gly + (5-L-Glutamyl)-L-amino acid (R01262, EC 2.3.2.2). Catalysed by gamma-glutamyltranspeptidase / glutathione hydrolase: ggt.
  R-S-Glutathione <=> R-S-Cysteinylglycine. R-S-Glutathione + H2O <=> R-S-Cysteinylglycine + L-Glutamate (R03916, EC 2.3.2.2). Catalysed by gamma-glutamyltranspeptidase / glutathione hydrolase: ggt.
  R-S-Cysteinylglycine <=> S-Substituted L-cysteine. R-S-Cysteinylglycine + H2O <=> S-Substituted L-cysteine + Glycine (R04951, EC 3.4.11.1). Catalysed by leucyl aminopeptidase: EHS13_26085.
  Glutathione disulfide <=> Glutathione. Hydrogen peroxide + 2 Glutathione <=> Glutathione disulfide + 2 H2O (R00274, EC 1.11.1.9). Catalysed by glutathione peroxidase: EHS13_11775, EHS13_13415, EHS13_18145, EHS13_34230.
